A KEGG organism pathway
Organism: Vulpes lagopus (Arctic fox) (Eukaryotes > Animals > Mammals > Carnivora) (part 4 of 15)
Projected from a reference pathway through KEGG orthologs, so not all of it need apply to this organism.

[Reaction sequence 25]
Step 6: Androsterone <=> Androstan-3alpha,17beta-diol. Androstan-3alpha,17beta-diol + NAD+ <=> Androsterone + NADH + H+ (R13039, EC 1.1.1.51, 1.1.1.-). Catalysed by aldo-keto reductase family 1 member C3: 121496638; hydroxysteroid 17beta dehydrogenase 11: HSD17B11 (121493405). Alternatively: Androsterone + NADPH + H+ <=> Androstan-3alpha,17beta-diol + NADP+ (R13219, EC 1.1.1.51, 1.1.1.64). Catalysed by aldo-keto reductase family 1 member C3: 121496638; testosterone 17beta-dehydrogenase (NADP+): HSD17B3 (121484594).
Step 7: Androstan-3alpha,17beta-diol <=> Dihydrotestosterone. Androstan-3alpha,17beta-diol + NAD+ <=> Dihydrotestosterone + NADH + H+ (R04330, EC 1.1.1.239, 1.1.1.-). Catalysed by 17beta-estradiol 17-dehydrogenase / all-trans-retinol dehydrogenase (NAD+) / 3alpha(17beta)-hydroxysteroid dehydrogenase (NAD+): HSD17B6; 11-cis-retinol dehydrogenase / 3alpha-hydroxysteroid dehydrogenase: RDH5 (121491616); retinol dehydrogenase / 3alpha-hydroxysteroid dehydrogenase: DHRS9 (121472266).

[Reaction sequence 26 (genes listed for only part of it)]
Step 1: 4-Hydroxybenzoate + all-trans-Polyprenyl diphosphate <=> 4-Hydroxy-3-polyprenylbenzoate. all-trans-Polyprenyl diphosphate + 4-Hydroxybenzoate <=> 4-Hydroxy-3-polyprenylbenzoate + Diphosphate (R05000, EC 2.5.1.39). Catalysed by 4-hydroxybenzoate polyprenyltransferase: COQ2 (121493467).
Step 2: 4-Hydroxy-3-polyprenylbenzoate <=> 3,4-Dihydroxy-5-polyprenylbenzoate. 4-Hydroxy-3-polyprenylbenzoate + 2 Reduced [2Fe-2S] ferredoxin + Oxygen + 2 H+ <=> 3,4-Dihydroxy-5-polyprenylbenzoate + 2 Oxidized [2Fe-2S] ferredoxin + H2O (R08770, EC 1.14.15.45). Catalysed by 4-hydroxy-3-polyprenylbenzoate 5-hydroxylase / 2-methoxy-6-polyprenylphenol 4-hydroxylase: COQ6 (121493861).
Step 3: 3,4-Dihydroxy-5-polyprenylbenzoate <=> 3-Methoxy-4-hydroxy-5-polyprenylbenzoate. 3,4-Dihydroxy-5-polyprenylbenzoate + S-Adenosyl-L-methionine <=> 3-Methoxy-4-hydroxy-5-polyprenylbenzoate + S-Adenosyl-L-homocysteine (R08771, EC 2.1.1.114). Catalysed by polyprenyldihydroxybenzoate methyltransferase / 3-demethylubiquinol 3-O-methyltransferase: COQ3 (121501565).
Step 4: 3-Methoxy-4-hydroxy-5-polyprenylbenzoate <=> 2-Polyprenyl-6-methoxyphenol. 3-Methoxy-4-hydroxy-5-polyprenylbenzoate <=> 2-Polyprenyl-6-methoxyphenol + CO2 (R08772, EC 4.1.1.130). Catalysed by 4-hydroxy-3-methoxy-5-polyprenylbenzoate decarboxylase: COQ4 (121473323).
Step 5: 2-Polyprenyl-6-methoxyphenol <=> 2-Methoxy-6-all-trans-polyprenyl-1,4-benzoquinol. 2-Polyprenyl-6-methoxyphenol + 2 Reduced [2Fe-2S] ferredoxin + Oxygen + 2 H+ <=> 2-Methoxy-6-all-trans-polyprenyl-1,4-benzoquinol + 2 Oxidized [2Fe-2S] ferredoxin + H2O (R13426, EC 1.14.15.46). Catalysed by 4-hydroxy-3-polyprenylbenzoate 5-hydroxylase / 2-methoxy-6-polyprenylphenol 4-hydroxylase: COQ6.
Step 6: 2-Methoxy-6-all-trans-polyprenyl-1,4-benzoquinol <=> 5-Methoxy-2-methyl-3-(all-trans-polyprenyl)benzene-1,4-diol. S-Adenosyl-L-methionine + 2-Methoxy-6-all-trans-polyprenyl-1,4-benzoquinol <=> S-Adenosyl-L-homocysteine + 5-Methoxy-2-methyl-3-(all-trans-polyprenyl)benzene-1,4-diol (R09737, EC 2.1.1.201). Catalysed by 2-methoxy-6-polyprenyl-1,4-benzoquinol methylase: COQ5 (121475776).
Step 7: 5-Methoxy-2-methyl-3-(all-trans-polyprenyl)benzene-1,4-diol => 2-Polyprenyl-3-methyl-6-methoxy-1,4-benzoquinone. Reaction R13456. No gene is listed for this step.
Step 8: 2-Polyprenyl-3-methyl-6-methoxy-1,4-benzoquinone <=> 2-Polyprenyl-3-methyl-5-hydroxy-6-methoxy-1,4-benzoquinone. 2-Polyprenyl-3-methyl-6-methoxy-1,4-benzoquinone + NADH + Oxygen <=> 2-Polyprenyl-3-methyl-5-hydroxy-6-methoxy-1,4-benzoquinone + NAD+ + H2O (R13408, EC 1.14.13.253). Catalysed by 3-demethoxyubiquinone 3-hydroxylase (NADH): COQ7 (121486153).
Step 9: 2-Polyprenyl-3-methyl-5-hydroxy-6-methoxy-1,4-benzoquinone <=> Ubiquinone. 2-Polyprenyl-3-methyl-5-hydroxy-6-methoxy-1,4-benzoquinone + S-Adenosyl-L-methionine <=> Ubiquinone + S-Adenosyl-L-homocysteine (R08781, EC 2.1.1.64). Catalysed by polyprenyldihydroxybenzoate methyltransferase / 3-demethylubiquinol 3-O-methyltransferase: COQ3.

[Reaction sequence 27]
Step 1: D-Glucose 1-phosphate <=> UDP-glucose. UTP + D-Glucose 1-phosphate <=> Diphosphate + UDP-glucose (R00289, EC 2.7.7.9). Catalysed by UTP--glucose-1-phosphate uridylyltransferase: UGP2 (121491198).
Step 2: UDP-glucose <=> UDP-glucuronate. Reaction R00286 (UGDH), as in step 1 of reaction sequence 19.
Step 3: UDP-glucuronate <=> beta-D-Glucuronoside. Reaction R01383 (121473053, 121473054, 121473055, UGT2A1, 121496936, 121496937, 121496938, 121496939, 121497065, 121497067), as in step 2 of reaction sequence 19.
Step 4: beta-D-Glucuronoside <=> D-Glucuronate. Reaction R01478 (GUSB, KL), as in step 3 of reaction sequence 19.
Step 5: D-Glucuronate <=> L-Gulonate. Reaction R01481 (121475601, AKR1A1), as in step 4 of reaction sequence 19.
Step 6: L-Gulonate <=> L-Gulono-1,4-lactone. L-Gulono-1,4-lactone + H2O <=> L-Gulonate (R02933, EC 3.1.1.17). Catalysed by gluconolactonase: RGN (121483139).
Step 7: L-Gulono-1,4-lactone => Ascorbate. L-Gulono-1,4-lactone + Oxygen <=> L-xylo-Hexulonolactone + Hydrogen peroxide (R03184, EC 1.1.3.8). Catalysed by L-gulonolactone oxidase: 121498164. Then: Ascorbate <=> L-xylo-Hexulonolactone (R00647). Non-enzymatic. Alternatively: L-Gulono-1,4-lactone + Oxygen <=> Ascorbate + Hydrogen peroxide (R10053, EC 1.1.3.8). Catalysed by L-gulonolactone oxidase: 121498164.

[Reaction sequence 28]
Step 1: L-Tryptophan <=> L-Formylkynurenine. Reaction R00678 (TDO2, IDO2, IDO1), as in step 1 of reaction sequence 24.
Step 2: L-Formylkynurenine <=> L-Kynurenine. Reaction R01959 (AFMID), as in step 2 of reaction sequence 24.
Step 3: L-Kynurenine <=> 3-Hydroxy-L-kynurenine. Reaction R01960 (KMO), as in step 3 of reaction sequence 24.
Step 4: 3-Hydroxy-L-kynurenine <=> 3-Hydroxyanthranilate. Reaction R02668 (KYNU), as in step 4 of reaction sequence 24.
Step 5: 3-Hydroxyanthranilate <=> 2-Amino-3-carboxymuconate semialdehyde. Reaction R02665 (HAAO), as in step 5 of reaction sequence 24.
Step 6: 2-Amino-3-carboxymuconate semialdehyde <=> 2-Aminomuconate semialdehyde. 2-Amino-3-carboxymuconate semialdehyde <=> 2-Aminomuconate semialdehyde + CO2 (R04323, EC 4.1.1.45). Catalysed by aminocarboxymuconate-semialdehyde decarboxylase: ACMSD (121481927).
Step 7: 2-Aminomuconate semialdehyde <=> 2-Aminomuconate. 2-Aminomuconate semialdehyde + NAD+ + H2O <=> 2-Aminomuconate + H+ + NADH (R03889, EC 1.2.1.32). Catalysed by aminomuconate-semialdehyde dehydrogenase: ALDH8A1 (121485398).

[Reaction sequence 29]
Step 1: Acetyl-CoA <=> Acetoacetyl-CoA. Reaction R00238 (ACAT2, ACAT1, ACAA2, 121490697, HADHB, 121491344, ACAA1), as in step 28 of reaction sequence 2.
Step 2: Acetoacetyl-CoA + Acetyl-CoA <=> (S)-3-Hydroxy-3-methylglutaryl-CoA. (S)-3-Hydroxy-3-methylglutaryl-CoA + CoA <=> Acetyl-CoA + H2O + Acetoacetyl-CoA (R01978, EC 2.3.3.10). Catalysed by hydroxymethylglutaryl-CoA synthase: HMGCS1 (121487300), HMGCS2 (121491829).
Step 3: (S)-3-Hydroxy-3-methylglutaryl-CoA <=> (R)-Mevalonate. (R)-Mevalonate + CoA + 2 NADP+ <=> (S)-3-Hydroxy-3-methylglutaryl-CoA + 2 NADPH + 2 H+ (R02082, EC 1.1.1.34). Catalysed by hydroxymethylglutaryl-CoA reductase (NADPH): HMGCR (121489192).
Step 4: (R)-Mevalonate <=> (R)-5-Phosphomevalonate. ATP + (R)-Mevalonate <=> ADP + (R)-5-Phosphomevalonate (R02245, EC 2.7.1.36). Catalysed by mevalonate kinase: MVK (121475723).
Step 5: (R)-5-Phosphomevalonate <=> (R)-5-Diphosphomevalonate. ATP + (R)-5-Phosphomevalonate <=> ADP + (R)-5-Diphosphomevalonate (R03245, EC 2.7.4.2). Catalysed by phosphomevalonate kinase: PMVK (121497889).
Step 6: (R)-5-Diphosphomevalonate <=> Isopentenyl diphosphate. ATP + (R)-5-Diphosphomevalonate <=> ADP + Orthophosphate + Isopentenyl diphosphate + CO2 (R01121, EC 4.1.1.33). Catalysed by diphosphomevalonate decarboxylase: MVD (121500489).
Step 7: Isopentenyl diphosphate <=> Dimethylallyl diphosphate (R01123, EC 5.3.3.2). Catalysed by isopentenyl-diphosphate Delta-isomerase: IDI1 (121496822).

[Reaction sequence 30]
Step 1: Cholesterol <=> 20alpha-Hydroxycholesterol. Cholesterol + Oxygen + 2 H+ + 2 Reduced adrenal ferredoxin <=> 20alpha-Hydroxycholesterol + H2O + 2 Oxidized adrenal ferredoxin (R01454, EC 1.14.15.6). Catalysed by cholesterol monooxygenase (side-chain-cleaving): 121485703.
Step 2: 20alpha-Hydroxycholesterol <=> 20alpha,22beta-Dihydroxycholesterol. 20alpha-Hydroxycholesterol + Oxygen + 2 Reduced adrenal ferredoxin + 2 H+ <=> 20alpha,22beta-Dihydroxycholesterol + H2O + 2 Oxidized adrenal ferredoxin (R04854, EC 1.14.15.6). Catalysed by cholesterol monooxygenase (side-chain-cleaving): 121485703.
Step 3: From the substrate of step 1: Cholesterol <=> 22(R)-Hydroxycholesterol. Cholesterol + Oxygen + 2 Reduced adrenal ferredoxin + 2 H+ <=> 22(R)-Hydroxycholesterol + H2O + 2 Oxidized adrenal ferredoxin (R02723, EC 1.14.15.6). Catalysed by cholesterol monooxygenase (side-chain-cleaving): 121485703.
Step 4: 22(R)-Hydroxycholesterol <=> 20alpha,22beta-Dihydroxycholesterol. 22(R)-Hydroxycholesterol + Oxygen + 2 Reduced adrenal ferredoxin + 2 H+ <=> 20alpha,22beta-Dihydroxycholesterol + H2O + 2 Oxidized adrenal ferredoxin (R04855, EC 1.14.15.6). Catalysed by cholesterol monooxygenase (side-chain-cleaving): 121485703.
Step 5: 20alpha,22beta-Dihydroxycholesterol <=> Pregnenolone. 20alpha,22beta-Dihydroxycholesterol + Oxygen + 2 Reduced adrenal ferredoxin + 2 H+ <=> 4-Methylpentanal + Pregnenolone + 2 H2O + 2 Oxidized adrenal ferredoxin (R03933, EC 1.14.15.6). Catalysed by cholesterol monooxygenase (side-chain-cleaving): 121485703.
Step 6: Pregnenolone <=> Progesterone. Pregnenolone + NAD+ <=> Progesterone + NADH + H+ (R02216, EC 1.1.1.145, 5.3.3.1). Catalysed by 3beta-hydroxy-Delta5-steroid dehydrogenase / steroid Delta-isomerase: 121490669.

[Reaction sequence 31]
Step 1: Pregnenolone <=> 17alpha-Hydroxypregnenolone. Reaction R03783 (121485837), as in step 1 of reaction sequence 25.
Step 2: 17alpha-Hydroxypregnenolone <=> Dehydroepiandrosterone. 17alpha-Hydroxypregnenolone + [Reduced NADPH---hemoprotein reductase] + Oxygen <=> Dehydroepiandrosterone + Acetate + [Oxidized NADPH---hemoprotein reductase] + H2O (R08517, EC 1.14.14.32). Catalysed by steroid 17alpha-monooxygenase / 17alpha-hydroxyprogesterone deacetylase: 121485837.
Step 3: Dehydroepiandrosterone <=> Androstenedione. Dehydroepiandrosterone + NAD+ <=> Androstenedione + NADH + H+ (R01837, EC 1.1.1.145, 5.3.3.1). Catalysed by 3beta-hydroxy-Delta5-steroid dehydrogenase / steroid Delta-isomerase: 121490669.
Step 4: Androstenedione <=> 19-Hydroxyandrost-4-ene-3,17-dione. Androstenedione + [Reduced NADPH---hemoprotein reductase] + Oxygen <=> 19-Hydroxyandrost-4-ene-3,17-dione + [Oxidized NADPH---hemoprotein reductase] + H2O (R01840, EC 1.14.14.14). Catalysed by aromatase: 121484563.
Step 5: 19-Hydroxyandrost-4-ene-3,17-dione <=> 19-Oxoandrost-4-ene-3,17-dione. 19-Hydroxyandrost-4-ene-3,17-dione + [Reduced NADPH---hemoprotein reductase] + Oxygen <=> 19-Oxoandrost-4-ene-3,17-dione + [Oxidized NADPH---hemoprotein reductase] + 2 H2O (R04759, EC 1.14.14.14). Catalysed by aromatase: 121484563.
Step 6: 19-Oxoandrost-4-ene-3,17-dione <=> Estrone. 19-Oxoandrost-4-ene-3,17-dione + Oxygen + [Reduced NADPH---hemoprotein reductase] <=> Estrone + Formate + [Oxidized NADPH---hemoprotein reductase] + H2O (R02351, EC 1.14.14.14). Catalysed by aromatase: 121484563.

[Reaction sequence 32]
Step 1: Uracil <=> 5,6-Dihydrouracil. 5,6-Dihydrouracil + NADP+ <=> Uracil + NADPH + H+ (R00978, EC 1.3.1.2). Catalysed by dihydropyrimidine dehydrogenase (NADP+): DPYD (121487181).
Step 2: 5,6-Dihydrouracil <=> 3-Ureidopropionate. 5,6-Dihydrouracil + H2O <=> 3-Ureidopropionate (R02269, EC 3.5.2.2). Catalysed by dihydropyrimidinase: DPYS (121499140).
Step 3: 3-Ureidopropionate <=> beta-Alanine. 3-Ureidopropionate + H2O <=> beta-Alanine + CO2 + Ammonia (R00905, EC 3.5.1.6). Catalysed by beta-ureidopropionase: UPB1 (121475374).
Step 4: New starting compound: Thymine <=> (R)-5,6-Dihydrothymine. (R)-5,6-Dihydrothymine + NADP+ <=> Thymine + NADPH + H+ (R01415, EC 1.3.1.2). Catalysed by dihydropyrimidine dehydrogenase (NADP+): DPYD.
Step 5: (R)-5,6-Dihydrothymine <=> (R)-3-Ureidoisobutyrate. (R)-5,6-Dihydrothymine + H2O <=> (R)-3-Ureidoisobutyrate (R03055, EC 3.5.2.2). Catalysed by dihydropyrimidinase: DPYS.
Step 6: (R)-3-Ureidoisobutyrate <=> (R)-3-Amino-2-methylpropanoate. (R)-3-Ureidoisobutyrate + H2O <=> (R)-3-Amino-2-methylpropanoate + CO2 + Ammonia (R04666, EC 3.5.1.6). Catalysed by beta-ureidopropionase: UPB1.

[Reaction sequence 33]
Step 1: [Protein]-L-serine + UDP-N-acetyl-D-galactosamine <=> Tn antigen. UDP-N-acetyl-D-galactosamine + [Protein]-L-serine <=> UDP + Tn antigen (R05907, EC 2.4.1.41). Catalysed by polypeptide N-acetylgalactosaminyltransferase: GALNT13 (121471395), GALNT5 (121471858), GALNT3 (121472365), GALNT9 (121475229), GALNT18 (121476309), GALNT15 (121478593), GALNT8 (121480102), GALNT6 (121480146), GALNT4 (121480986), GALNT2 (121486612), GALNT1 (121487299), GALNT10 (121487561), GALNT17 (121487912), GALNT11 (121489167), GALNTL5 (121490000), GALNT14 (121491246), GALNT16 (121493593), GALNT12 (121496174), GALNT7 (121497403), GALNTL6 (121497466).
Step 2: Tn antigen <=> Thomsen-Friedenreich antigen. UDP-D-galactose + Tn antigen <=> UDP + Thomsen-Friedenreich antigen (R05908, EC 2.4.1.122). Catalysed by glycoprotein-N-acetylgalactosamine 3-beta-galactosyltransferase: C1GALT1 (121474443); C1GALT1-specific chaperone 1: C1GALT1C1 (121483271), C1GALT1C1L (121490911).
Step 3: Thomsen-Friedenreich antigen <=> (Gal)1 (GalNAc)1 (GlcNAc)1 (Ser/Thr)1. UDP-N-acetyl-D-glucosamine + Thomsen-Friedenreich antigen <=> UDP + G00025 (R05912, EC 2.4.1.102). Catalysed by beta-1,3-galactosyl-O-glycosyl-glycoprotein beta-1,6-N-acetylglucosaminyltransferase: GCNT1 (121485845); N-acetylglucosaminyltransferase 3, mucin type: GCNT3 (121484565); beta-1,6-N-acetylglucosaminyltransferase 4: GCNT4 (121489195).
Step 4: From the product of step 1: Tn antigen <=> (GalNAc)1 (GlcNAc)1 (Ser/Thr)1. UDP-N-acetyl-D-glucosamine + Tn antigen <=> UDP + G00028 (R05909, EC 2.4.1.147). Catalysed by acetylgalactosaminyl-O-glycosyl-glycoprotein beta-1,3-N-acetylglucosaminyltransferase: B3GNT6 (121476367).
Step 5: (GalNAc)1 (GlcNAc)1 (Ser/Thr)1 <=> (GalNAc)1 (GlcNAc)2 (Ser/Thr)1. UDP-N-acetyl-D-glucosamine + G00028 <=> UDP + G00029 (R05915, EC 2.4.1.148). Catalysed by N-acetylglucosaminyltransferase 3, mucin type: GCNT3.
Step 6: From the product of step 1: Tn antigen <=> (GalNAc)1 (GlcNAc)1 (Ser/Thr)1. UDP-N-acetyl-D-glucosamine + Tn antigen <=> UDP + G00031 (R05910, EC 2.4.1.102). Catalysed by beta-1,3-galactosyl-O-glycosyl-glycoprotein beta-1,6-N-acetylglucosaminyltransferase: GCNT1.

[Reaction sequence 34]
Step 1: L-Tyrosine <=> 3-(4-Hydroxyphenyl)pyruvate. L-Tyrosine + 2-Oxoglutarate <=> 3-(4-Hydroxyphenyl)pyruvate + L-Glutamate (R00734, EC 2.6.1.1, 2.6.1.5, 2.6.1.9). Catalysed by tyrosine aminotransferase: TAT; histidinol-phosphate aminotransferase: 121483916; aspartate aminotransferase, cytoplasmic: GOT1 (121484366), 121487018, GOT1L1 (121489476); aspartate aminotransferase, mitochondrial: GOT2 (121497840). Alternatively: L-Tyrosine + H2O + Oxygen <=> 3-(4-Hydroxyphenyl)pyruvate + Ammonia + Hydrogen peroxide (R00729, EC 1.4.3.2). Catalysed by L-amino-acid oxidase: IL4I1 (121478904), 121481065.
Step 2: 3-(4-Hydroxyphenyl)pyruvate <=> Homogentisate. 3-(4-Hydroxyphenyl)pyruvate + Oxygen <=> Homogentisate + CO2 (R02521, EC 1.13.11.27). Catalysed by 4-hydroxyphenylpyruvate dioxygenase: HPD (121475439).
Step 3: Homogentisate <=> 4-Maleylacetoacetate. Homogentisate + Oxygen <=> 4-Maleylacetoacetate (R02519, EC 1.13.11.5). Catalysed by homogentisate 1,2-dioxygenase: HGD (121492048).
Step 4: 4-Maleylacetoacetate <=> 4-Fumarylacetoacetate (R03181, EC 5.2.1.2). Catalysed by maleylacetoacetate isomerase: GSTZ1 (121493241).
Step 5: 4-Fumarylacetoacetate <=> Acetoacetate + Fumarate. Acetoacetate + Fumarate <=> 4-Fumarylacetoacetate + H2O (R01364, EC 3.7.1.2). Catalysed by fumarylacetoacetase: FAH (121489667).

[Reaction sequence 35]
Step 1: GTP <=> Formamidopyrimidine nucleoside triphosphate. GTP + H2O <=> Formamidopyrimidine nucleoside triphosphate (R00428, EC 3.5.4.16). Catalysed by GTP cyclohydrolase IA: GCH1 (121493100).
Step 2: Formamidopyrimidine nucleoside triphosphate <=> 2,5-Diaminopyrimidine nucleoside triphosphate. Formamidopyrimidine nucleoside triphosphate + H2O <=> 2,5-Diaminopyrimidine nucleoside triphosphate + Formate (R05046, EC 3.5.4.16). Catalysed by GTP cyclohydrolase IA: GCH1.
Step 3: 2,5-Diaminopyrimidine nucleoside triphosphate <=> 2,5-Diamino-6-(5'-triphosphoryl-3',4'-trihydroxy-2'-oxopentyl)-amino-4-oxopyrimidine (R05048, EC 3.5.4.16). Catalysed by GTP cyclohydrolase IA: GCH1.
Step 4: 2,5-Diamino-6-(5'-triphosphoryl-3',4'-trihydroxy-2'-oxopentyl)-amino-4-oxopyrimidine <=> 7,8-Dihydroneopterin 3'-triphosphate. 7,8-Dihydroneopterin 3'-triphosphate + H2O <=> 2,5-Diamino-6-(5'-triphosphoryl-3',4'-trihydroxy-2'-oxopentyl)-amino-4-oxopyrimidine (R04639, EC 3.5.4.16). Catalysed by GTP cyclohydrolase IA: GCH1.
Step 5: 7,8-Dihydroneopterin 3'-triphosphate <=> 6-Pyruvoyltetrahydropterin. 7,8-Dihydroneopterin 3'-triphosphate <=> 6-Pyruvoyltetrahydropterin + Triphosphate (R04286, EC 4.2.3.12). Catalysed by 6-pyruvoyltetrahydropterin/6-carboxytetrahydropterin synthase: PTS (121500369).
Step 6: 6-Pyruvoyltetrahydropterin <=> Tetrahydrobiopterin. Tetrahydrobiopterin + 2 NADP+ <=> 6-Pyruvoyltetrahydropterin + 2 NADPH + 2 H+ (R08208, EC 1.1.1.153). Catalysed by sepiapterin reductase: SPR (121492145).

[Reaction sequence 36]
Step 1: UDP <=> dUDP. Reaction R02018 (RRM1, 121480811, 121489614, RRM2, RRM2B), as in step 7 of reaction sequence 18.
Step 2: dUDP <=> dUTP. Reaction R02331 (NME2, 121473617, 121476836, 121481019, NME3, NME4, 121488266, NME7, 121492528, NME6, AK9), as in step 8 of reaction sequence 18.
Step 3: dUTP <=> dUMP. dUTP + H2O <=> dUMP + Diphosphate (R02100, EC 3.6.1.23). Catalysed by dUTP diphosphatase: DUT (121485422).
Step 4: dUMP <=> dTMP. dUMP + 5,10-Methylenetetrahydrofolate <=> Dihydrofolate + dTMP (R02101, EC 2.1.1.45). Catalysed by thymidylate synthase: TYMS (121491517).
Step 5: dTMP <=> dTDP. ATP + dTMP <=> ADP + dTDP (R02094, EC 2.7.4.9). Catalysed by dTMP kinase: DTYMK (121496553).
Step 6: dTDP <=> dTTP. ATP + dTDP <=> ADP + dTTP (R02093, EC 2.7.4.6). Catalysed by nucleoside-diphosphate kinase: NME2, 121473617, 121476836, 121481019, NME3, NME4, 121488266, NME7, 121492528, NME6; adenylate/nucleoside-diphosphate kinase: AK9.

[Reaction sequence 37]
Step 1: UDP-N-acetyl-alpha-D-glucosamine <=> N-Acetyl-D-mannosamine. UDP-N-acetyl-alpha-D-glucosamine + H2O <=> N-Acetyl-D-mannosamine + UDP (R00414, EC 3.2.1.183). Catalysed by bifunctional UDP-N-acetylglucosamine 2-epimerase / N-acetylmannosamine kinase: GNE (121495297).
Step 2: N-Acetyl-D-mannosamine <=> N-Acetyl-D-mannosamine 6-phosphate. ATP + N-Acetyl-D-mannosamine <=> ADP + N-Acetyl-D-mannosamine 6-phosphate (R02705, EC 2.7.1.60). Catalysed by bifunctional UDP-N-acetylglucosamine 2-epimerase / N-acetylmannosamine kinase: GNE.
Step 3: N-Acetyl-D-mannosamine 6-phosphate <=> N-Acetylneuraminate 9-phosphate. N-Acetylneuraminate 9-phosphate + Orthophosphate <=> N-Acetyl-D-mannosamine 6-phosphate + Phosphoenolpyruvate + H2O (R04435, EC 2.5.1.56, 2.5.1.57). Catalysed by sialic acid synthase: NANS (121494904).
Step 4: N-Acetylneuraminate 9-phosphate <=> N-Acetylneuraminate. N-Acetylneuraminate 9-phosphate + H2O <=> N-Acetylneuraminate + Orthophosphate (R01805, EC 3.1.3.29). Catalysed by N-acylneuraminate-9-phosphatase: NANP (121478955).
Step 5: N-Acetylneuraminate <=> CMP-N-acetylneuraminate. CTP + N-Acetylneuraminate <=> Diphosphate + CMP-N-acetylneuraminate (R01117, EC 2.7.7.43). Catalysed by N-acylneuraminate/3-deoxy-D-glycero-D-galacto-nononate cytidylyltransferase: CMAS (121480099).
Step 6: CMP-N-acetylneuraminate <=> CMP-N-glycoloylneuraminate. CMP-N-acetylneuraminate + 2 Ferrocytochrome b5 + Oxygen + 2 H+ <=> CMP-N-glycoloylneuraminate + 2 Ferricytochrome b5 + H2O (R01115, EC 1.14.18.2). Catalysed by CMP-N-acetylneuraminate monooxygenase: 121499534.

[Reaction sequence 38]
Step 1: Pregnenolone <=> 17alpha-Hydroxypregnenolone. Reaction R03783 (121485837), as in step 1 of reaction sequence 25.
Step 2: 17alpha-Hydroxypregnenolone <=> Dehydroepiandrosterone. Reaction R08517 (121485837), as in step 2 of reaction sequence 31.
Step 3: Dehydroepiandrosterone <=> Androstenedione. Reaction R01837 (121490669), as in step 3 of reaction sequence 31.
Step 4: Androstenedione <=> Testosterone. Testosterone + NAD+ <=> Androstenedione + NADH + H+ (R01836, EC 1.1.1.239, 1.1.1.51). Catalysed by aldo-keto reductase family 1 member C3: 121496638; 17beta-estradiol 17-dehydrogenase / 3alpha(17beta)-hydroxysteroid dehydrogenase (NAD+): HSD17B2 (121499310); 17beta-estradiol 17-dehydrogenase / all-trans-retinol dehydrogenase (NAD+) / 3alpha(17beta)-hydroxysteroid dehydrogenase (NAD+): HSD17B6; 17beta-estradiol 17-dehydrogenase / 3alpha(17beta)-hydroxysteroid dehydrogenase (NAD+) / 3-oxoacyl-[acyl-carrier protein] reductase alpha subunit: HSD17B8 (121498363). Alternatively: Testosterone + NADP+ <=> Androstenedione + NADPH + H+ (R01838, EC 1.1.1.51, 1.1.1.64). Catalysed by aldo-keto reductase family 1 member C3: 121496638; testosterone 17beta-dehydrogenase (NADP+): HSD17B3.
Step 5: Testosterone <=> Dihydrotestosterone. Dihydrotestosterone + NADP+ <=> Testosterone + NADPH + H+ (R02497, EC 1.3.1.22). Catalysed by 3-oxo-5-alpha-steroid 4-dehydrogenase 1: SRD5A1; 3-oxo-5-alpha-steroid 4-dehydrogenase 2: SRD5A2 (121491663); 3-oxo-5-alpha-steroid 4-dehydrogenase 3 / polyprenol reductase: SRD5A3 (121473600).

[Reaction sequence 39]
Step 1: Progesterone <=> 17alpha-Hydroxyprogesterone. Progesterone + [Reduced NADPH---hemoprotein reductase] + Oxygen <=> 17alpha-Hydroxyprogesterone + [Oxidized NADPH---hemoprotein reductase] + H2O (R02211, EC 1.14.14.19). Catalysed by steroid 17alpha-monooxygenase / 17alpha-hydroxyprogesterone deacetylase: 121485837.
Step 2: 17alpha-Hydroxyprogesterone <=> 11-Deoxycortisol. 17alpha-Hydroxyprogesterone + [Reduced NADPH---hemoprotein reductase] + Oxygen <=> 11-Deoxycortisol + [Oxidized NADPH---hemoprotein reductase] + H2O (R03326, EC 1.14.14.16). Catalysed by steroid 21-monooxygenase: 121500818.
Step 3: 11-Deoxycortisol <=> Cortisol. 11-Deoxycortisol + 2 Reduced ferredoxin + Oxygen + 2 H+ <=> Cortisol + 2 Oxidized ferredoxin + H2O (R02843, EC 1.14.15.4). Catalysed by steroid 11beta-monooxygenase: 121499022.
Step 4: Cortisol <=> Cortisone. Cortisol + NAD+ <=> Cortisone + NADH + H+ (R02834, EC 1.1.1.-). Catalysed by corticosteroid 11-beta-dehydrogenase isozyme 2: HSD11B2 (121500635). Alternatively: Cortisol + NADP+ <=> Cortisone + NADPH + H+ (R02836, EC 1.1.1.146). Catalysed by corticosteroid 11-beta-dehydrogenase isozyme 1: HSD11B1 (121492647), HSD11B1L (121495784).

[Reaction sequence 40]
Step 1: Ammonia <=> Carbamoyl phosphate. 2 ATP + Ammonia + CO2 + H2O <=> 2 ADP + Orthophosphate + Carbamoyl phosphate (R00149, EC 6.3.4.16). Catalysed by carbamoyl-phosphate synthase (ammonia): CPS1 (121480750).
Step 2: Carbamoyl phosphate + L-Ornithine <=> L-Citrulline. Carbamoyl phosphate + L-Ornithine <=> Orthophosphate + L-Citrulline (R01398, EC 2.1.3.3). Catalysed by ornithine carbamoyltransferase: OTC (121483231).
Step 3: L-Citrulline + L-Aspartate <=> N-(L-Arginino)succinate. ATP + L-Citrulline + L-Aspartate <=> AMP + Diphosphate + N-(L-Arginino)succinate (R01954, EC 6.3.4.5). Catalysed by argininosuccinate synthase: ASS1 (121472990).
Step 4: N-(L-Arginino)succinate <=> L-Arginine + Fumarate. N-(L-Arginino)succinate <=> Fumarate + L-Arginine (R01086, EC 4.3.2.1). Catalysed by argininosuccinate lyase: ASL (121488079).
Step 5: L-Arginine <=> L-Ornithine + Urea. L-Arginine + H2O <=> L-Ornithine + Urea (R00551, EC 3.5.3.1). Catalysed by arginase: ARG1 (121491531), ARG2 (121492929).

[Reaction sequence 41]
Step 1: IMP <=> Xanthosine 5'-phosphate. IMP + NAD+ + H2O <=> Xanthosine 5'-phosphate + NADH + H+ (R01130, EC 1.1.1.205). Catalysed by IMP dehydrogenase: IMPDH1 (121475096), IMPDH2 (121494832).
Step 2: Xanthosine 5'-phosphate <=> GMP. ATP + Xanthosine 5'-phosphate + Ammonia <=> AMP + Diphosphate + GMP (R01230, EC 6.3.5.2). Catalysed by GMP synthase (glutamine-hydrolysing): GMPS (121478797). Alternatively: ATP + Xanthosine 5'-phosphate + L-Glutamine + H2O <=> AMP + Diphosphate + GMP + L-Glutamate (R01231, EC 6.3.5.2). Catalysed by GMP synthase (glutamine-hydrolysing): GMPS.
Step 3: GMP <=> GDP. ATP + GMP <=> ADP + GDP (R00332, EC 2.7.4.8). Catalysed by guanylate kinase: GUK1 (121474649), 121478027, 121486998.
Step 4: GDP <=> GTP. ATP + GDP <=> ADP + GTP (R00330, EC 2.7.4.6). Catalysed by nucleoside-diphosphate kinase: NME2, 121473617, 121476836, 121481019, NME3, NME4, 121488266, NME7, 121492528, NME6; adenylate/nucleoside-diphosphate kinase: AK9.

[Reaction sequence 42]
Step 1: UMP <=> UDP. ATP + UMP <=> ADP + UDP (R00158, EC 2.7.4.14). Catalysed by UMP-CMP kinase: CMPK1 (121481323), 121496467; UMP-CMP kinase 2, mitochondrial: CMPK2 (121490382).
Step 2: UDP <=> UTP. ATP + UDP <=> ADP + UTP (R00156, EC 2.7.4.6). Catalysed by nucleoside-diphosphate kinase: NME2, 121473617, 121476836, 121481019, NME3, NME4, 121488266, NME7, 121492528, NME6; adenylate/nucleoside-diphosphate kinase: AK9.
Step 3: UTP <=> CTP. ATP + UTP + Ammonia <=> ADP + Orthophosphate + CTP (R00571, EC 6.3.4.2). Catalysed by CTP synthase: CTPS1 (121480982), CTPS2 (121483532). Alternatively: ATP + UTP + L-Glutamine + H2O <=> ADP + Orthophosphate + CTP + L-Glutamate (R00573, EC 6.3.4.2). Catalysed by CTP synthase: CTPS1, CTPS2.
Step 4: CTP <=> CDP. ATP + CDP <=> ADP + CTP (R00570, EC 2.7.4.6). Catalysed by nucleoside-diphosphate kinase: NME2, 121473617, 121476836, 121481019, NME3, NME4, 121488266, NME7, 121492528, NME6; adenylate/nucleoside-diphosphate kinase: AK9.

[Reaction sequence 43]
Step 1: Tetrahydrofolate <=> 5,10-Methylenetetrahydrofolate. 5,10-Methylenetetrahydrofolate + Glycine + H2O <=> Tetrahydrofolate + L-Serine (R00945, EC 2.1.2.1). Catalysed by glycine hydroxymethyltransferase: SHMT2 (121491443), SHMT1 (121499623).
Step 2: 5,10-Methylenetetrahydrofolate <=> 5,10-Methenyltetrahydrofolate. 5,10-Methylenetetrahydrofolate + NADP+ <=> 5,10-Methenyltetrahydrofolate + NADPH (R01220, EC 1.5.1.5). Catalysed by methylenetetrahydrofolate dehydrogenase (NADP+) / methenyltetrahydrofolate cyclohydrolase / formyltetrahydrofolate synthetase: MTHFD1 (121493082). Alternatively: 5,10-Methylenetetrahydrofolate + NAD+ <=> 5,10-Methenyltetrahydrofolate + NADH (R01218, EC 1.5.1.15). Catalysed by methylenetetrahydrofolate dehydrogenase(NAD+) / 5,10-methenyltetrahydrofolate cyclohydrolase: MTHFD2L (121472878), MTHFD2 (121490573).
Step 3: 5,10-Methenyltetrahydrofolate <=> 10-Formyltetrahydrofolate. 5,10-Methenyltetrahydrofolate + H2O <=> 10-Formyltetrahydrofolate + H+ (R01655, EC 3.5.4.9). Catalysed by methylenetetrahydrofolate dehydrogenase (NADP+) / methenyltetrahydrofolate cyclohydrolase / formyltetrahydrofolate synthetase: MTHFD1; methylenetetrahydrofolate dehydrogenase(NAD+) / 5,10-methenyltetrahydrofolate cyclohydrolase: MTHFD2L, MTHFD2.
Step 4: 10-Formyltetrahydrofolate <=> Tetrahydrofolate. Tetrahydrofolate + Formate + ATP <=> ADP + Orthophosphate + 10-Formyltetrahydrofolate (R00943, EC 6.3.4.3). Catalysed by methylenetetrahydrofolate dehydrogenase (NADP+) / methenyltetrahydrofolate cyclohydrolase / formyltetrahydrofolate synthetase: MTHFD1; monofunctional C1-tetrahydrofolate synthase, mitochondrial: MTHFD1L (121484852).

[Reaction sequence 44]
Step 1: L-Tyrosine <=> 3,4-Dihydroxy-L-phenylalanine. L-Tyrosine + Oxygen <=> 3,4-Dihydroxy-L-phenylalanine + H2O (R00731, EC 1.14.18.1). Catalysed by tyrosinase: TYR (121476446). Alternatively: Tetrahydrobiopterin + L-Tyrosine + Oxygen <=> 3,4-Dihydroxy-L-phenylalanine + Dihydrobiopterin + H2O (R01815, EC 1.14.16.2). Catalysed by tyrosine 3-monooxygenase: TH (121472267).
Step 2: 3,4-Dihydroxy-L-phenylalanine <=> Dopamine. 3,4-Dihydroxy-L-phenylalanine <=> Dopamine + CO2 (R02080, EC 4.1.1.28). Catalysed by aromatic-L-amino-acid/L-tryptophan decarboxylase: DDC (121472052).

The pathway described above: Metabolic pathways - Vulpes lagopus (Arctic fox)
KEGG pathway vlg01100
